Arginine and proline metabolism in Streptococcus pneumoniae SPN034156
Subsystem of AGORA2 Streptococcus pneumoniae SPN034156, a genome-scale metabolic model of Streptococcus pneumoniae SPN034156, version 2.01. It holds 15 reactions and 10 genes.

1. 5-deoxyadenosine nuclosidase
   5-Deoxyadenosine + H2O -> 5-deoxyribose + Adenine  (cytosol)

2. Adenosylmethionine Decarboxylase, EC 4.1.1.50
   S-Adenosyl-L-methionine + H+ -> S-Adenosylmethioninamine + CO2  (cytosol)
   Rhea 15984; KEGG R00178; MetaNetX MNXR95455

3. Arginine deiminase, EC 3.5.3.6
   L-arginine + H2O -> L-citrulline + Ammonium  (cytosol)
   Genes: SPN034156_RS05505
   MetaNetX MNXR81722

4. arginine decarboxylase, EC 4.1.1.19
   L-arginine + H+ -> agmatinium(2+) + CO2  (cytosol)
   Genes: SPN034156_RS10370
   MetaNetX MNXR778

5. Agmantine deiminase, EC 3.5.3.12
   agmatinium(2+) + H2O -> N-Carbamoylputrescine + Ammonium  (cytosol)
   Genes: SPN034156_RS10400
   MetaNetX MNXR81576

6. N-Carbamoylputrescine amidase, EC 3.5.1.53
   H2O + 2 H+ + N-Carbamoylputrescine -> CO2 + Ammonium + Putrescine  (cytosol)
   MetaNetX MNXR82011

7. Carbamate kinase, EC 2.7.2.2
   ATP + CO2 + Ammonium <-> ADP + Carbamoyl phosphate + 2 H+  (cytosol)
   Genes: SPN034156_RS05515
   MetaNetX MNXR81878

8. L-Erythro-4-Hydroxyglutamate:2-Oxoglutarate Aminotransferase, EC 2.6.1.1
   2-Oxoglutarate + erythro-4-hydroxy-L-glutamate(1-) -> 4-hydroxy-2-oxoglutarate(2-) + L-glutamate  (cytosol)
   Genes: SPN034156_RS02380
   MetaNetX MNXR33771

9. 2-dehydro-3-deoxy-phosphogluconate aldolase, EC 4.1.2.14
   4-hydroxy-2-oxoglutarate(2-) <-> glyoxylate + Pyruvate  (cytosol)
   Genes: SPN034156_RS07715 and SPN034156_RS07715
   MetaNetX MNXR1487

10. glutamate 5-kinase, EC 2.7.2.11
   ATP + L-glutamate -> ADP + L-Glutamate 5-phosphate  (cytosol)
   Genes: 869303.3.2192.peg
   MetaNetX MNXR32778

11. Glutamate-5-semialdehyde dehydrogenase, reversible, EC 1.2.1.41
   L-Glutamate 5-phosphate + H+ + NADPH <-> L-Glutamate 5-semialdehyde + NADP+ + phosphate  (cytosol)
   Genes: 869303.3.2193.peg
   MetaNetX MNXR2454

12. methylthioadenosine nucleosidase, EC 3.2.2.16
   5-Methylthioadenosine + H2O -> 5-Methylthio-D-ribose + Adenine  (cytosol)
   Genes: SPN034156_RS10730 and SPN034156_RS10730
   MetaNetX MNXR3638

13. ornithine transaminase, EC 2.6.1.13
   2-Oxoglutarate + Ornithine -> L-Glutamate 5-semialdehyde + L-glutamate  (cytosol)
   MetaNetX MNXR32050

14. L-ProlineNADP+ 5-oxidoreductase, EC 1.5.1.2
   NADP+ + L-proline <-> 1-Pyrroline-5-carboxylate + 2 H+ + NADPH  (cytosol)
   Genes: SPN034156_RS10460
   MetaNetX MNXR7299

15. L-ProlineNAD+ 5-Oxidoreductase, EC 1.5.1.2, 1.5.99.8
   NAD+ + L-proline -> 1-Pyrroline-5-carboxylate + 2 H+ + NADH  (cytosol)
   Genes: SPN034156_RS10460
   Rhea 14108; KEGG R01248; MetaNetX MNXR102303

Genes: SPN034156_RS10400, SPN034156_RS05505, SPN034156_RS10370, SPN034156_RS05515, SPN034156_RS07715, SPN034156_RS02380, 869303.3.2193.peg, 869303.3.2192.peg, SPN034156_RS10730, SPN034156_RS10460